Exchange and demand reactions in Zea mays
Subsystem of iRS1563 (opencobra/m_model_collection), a genome-scale metabolic model of Zea mays. It holds 18 reactions.

Boundary reactions, cytoplasm, both ways: Biomass; H2O; Oxygen.

Boundary reactions, cytoplasm, enters the system: Orthophosphate; CO2; NH3; Sulfate; Potassium; Nitrate; Hydrogen sulfide; Cl-; hv_input.

Boundary reactions, cytoplasm, leaves the system: alpha-D-Glucose; beta-D-Fructose; hv_output; Sucrose; Maltose; product.